Aminosugar metabolism in Helicobacter pylori GAM239Bi
Subsystem of AGORA2 Helicobacter pylori GAM239Bi, a genome-scale metabolic model of Helicobacter pylori GAM239Bi, version 2.01. It holds 9 reactions and 11 genes.
Reactions are grouped by the subsystem they have in other AGORA2 strains.

1. Phosphoacetylglucosamine Mutase, EC 5.4.2.3
   N-acetyl-D-glucosamine 6-phosphate(2-) <=> N-Acetyl-D-glucosamine 1-phosphate  (cytoplasm)
   Genes: HMPREF1406_RS03095 or WP_001942723.1
   MetaNetX MNXR95250

2. UDP-N-Acetylglucosamine Diphosphorylase, EC 2.7.7.23
   N-Acetyl-D-glucosamine 1-phosphate + H+ + UTP => Diphosphate + UDP-N-acetyl-alpha-D-glucosamine(2-)  (cytoplasm)
   Genes: 1159034.3.1299_5_4.peg
   MetaNetX MNXR105033

3. UDP-N-Acetylglucosamine 4-Epimerase, EC 5.1.3.7
   UDP-N-acetyl-alpha-D-glucosamine(2-) <=> UDP-N-acetyl-D-galactosamine(2-)  (cytoplasm)
   Genes: HMPREF1406_RS05160
   MetaNetX MNXR55978

4. UDP-N-acetylglucosamine acyltransferase, EC 2.3.1.129
   (R)-3-Hydroxytetradecanoyl-[acyl-carrier protein] + UDP-N-acetyl-alpha-D-glucosamine(2-) <=> acyl carrier protein + UDP-3-O-(3-hydroxytetradecanoyl)-N-acetylglucosamine  (cytoplasm)
   Genes: HMPREF1406_RS07620 or WP_000034069.1
   MetaNetX MNXR38095

5. UDP-N-acetylglucosamine 1-carboxyvinyltransferase (EC 2.5.1.7)
   Phosphoenolpyruvate + UDP-N-acetyl-alpha-D-glucosamine(2-) <=> phosphate + UDP-N-acetyl-3-O-(1-carboxyvinyl)-D-glucosamine  (cytoplasm)
   Genes: WP_001942754.1 or HMPREF1406_RS03335
   MetaNetX MNXR55980

6. CMP Sialic Acid Synthase, EC 2.7.7.43
   N-acetylneuraminate + CTP => CMP-N-acetyl-beta-neuraminate(2-) + Diphosphate  (cytoplasm)
   Genes: HMPREF1406_RS06000
   MetaNetX MNXR68555

7. UDPglucosamine 4-epimerase
   UDP-glucosamine <=> UDP-galactosamine  (cytoplasm)
   Genes: HMPREF1406_RS05160

8. Glucosamine-6-Phosphate Deaminase, EC 3.5.99.6
   D-Glucosamine 6-phosphate + H2O => D-Fructose 6-phosphate + Ammonium  (cytoplasm)
   Genes: WP_001942780.1
   Rhea 12175; KEGG R00765; MetaNetX MNXR99905

9. Glutamine-Fructose-6-Phosphate Transaminase, EC 2.6.1.16
   D-Fructose 6-phosphate + L-glutamine => D-Glucosamine 6-phosphate + L-glutamate  (cytoplasm)
   Genes: 1159034.3.676.peg
   MetaNetX MNXR100107